SRR9220391.asm1 (Gibbons-Lab/2021_microbiome_course_data): ATP-driven transport
Organism: an organism or community that the file does not name
13 reactions and 17 genes.
The model file names no subsystems; reactions are grouped by the subsystem or pathway that their identifiers have in BiGG, VMH, KEGG or MetaCyc, so a group may be only a fragment of its pathway.

- L-Arginine [extracellular space] + ATP [cytosol] + H2O [cytosol] → ADP [cytosol] + L-Arginine [cytosol] + H+ [cytosol] + Phosphate [cytosol]. L-arginine transport via ABC system (EC 3.6.3.21), encoded by k141_29_86 or k141_46_14 or k141_46_15 or k141_88_172 or (k141_88_171 and k141_88_172) or (k141_46_15 and k141_88_170 and k141_88_172).
- L-Asparagine [extracellular space] + ATP [cytosol] + H2O [cytosol] → ADP [cytosol] + L-Asparagine [cytosol] + H+ [cytosol] + Phosphate [cytosol]. L-asparagine transport via ABC system, encoded by k141_29_86 or k141_46_14 or k141_46_15 or k141_88_172.
- ATP [cytosol] + Glycine [extracellular space] + H2O [cytosol] → ADP [cytosol] + Glycine [cytosol] + H+ [cytosol] + Phosphate [cytosol]. Glycine transport via ABC system, encoded by k141_29_86 or k141_46_14 or k141_46_15 or k141_88_172.
- ATP [cytosol] + H2O [cytosol] + L-Lysine [extracellular space] → ADP [cytosol] + H+ [cytosol] + L-Lysine [cytosol] + Phosphate [cytosol]. L-lysine transport via ABC system (EC 3.6.3.21), encoded by k141_29_86 or k141_46_14 or k141_46_15 or k141_88_172.
- ATP [cytosol] + H2O [cytosol] + Sodium [extracellular space] → ADP [cytosol] + H+ [cytosol] + Sodium [cytosol] + Phosphate [cytosol]. NAabc, encoded by k141_88_188.
- ATP [cytosol] + H2O [cytosol] + Nitrate [extracellular space] → ADP [cytosol] + H+ [cytosol] + Nitrate [cytosol] + Phosphate [cytosol]. NO3abc, encoded by k141_110_110 or k141_29_86.
- ATP [cytosol] + H2O [cytosol] + L-Phenylalanine [extracellular space] → ADP [cytosol] + H+ [cytosol] + L-Phenylalanine [cytosol] + Phosphate [cytosol]. PHEabc, encoded by k141_29_86 or k141_46_14 or k141_46_15 or k141_88_172.
- ATP [cytosol] + H2O [cytosol] + Phosphonate [extracellular space] → ADP [cytosol] + H+ [cytosol] + Phosphate [cytosol] + Phosphonate [cytosol]. PPATabc, encoded by k141_181_45 or k141_181_46.
- ATP [cytosol] + H2O [cytosol] + Raffinose [extracellular space] → ADP [cytosol] + H+ [cytosol] + Phosphate [cytosol] + Raffinose [cytosol]. Raffinose transport via ABC system (import), encoded by k141_181_104 and k141_181_105 and k141_181_106.
- ATP [cytosol] + H2O [cytosol] + L-Serine [extracellular space] → ADP [cytosol] + H+ [cytosol] + Phosphate [cytosol] + L-Serine [cytosol]. L-serine transport via ABC system, encoded by k141_29_86 or k141_46_14 or k141_46_15 or k141_88_172.
- ATP [cytosol] + H2O [cytosol] + L-Threonine [extracellular space] → ADP [cytosol] + H+ [cytosol] + Phosphate [cytosol] + L-Threonine [cytosol]. L-threonine transport via ABC system, encoded by k141_29_86 or k141_46_14 or k141_46_15 or k141_88_172 or (k141_187_117 and k141_187_118 and k141_187_119 and k141_187_120).
- ATP [cytosol] + H2O [cytosol] + L-Tryptophan [extracellular space] → ADP [cytosol] + H+ [cytosol] + Phosphate [cytosol] + L-Tryptophan [cytosol]. TRPabc, encoded by k141_29_86 or k141_46_14 or k141_46_15 or k141_88_172.
- ATP [cytosol] + H2O [cytosol] + L-Tyrosine [extracellular space] → ADP [cytosol] + H+ [cytosol] + Phosphate [cytosol] + L-Tyrosine [cytosol]. TYRabc, encoded by k141_29_86 or k141_46_14 or k141_46_15 or k141_88_172.

Genes: k141_29_86, k141_46_14, k141_46_15, k141_88_172, k141_88_171, k141_88_170, k141_88_188, k141_110_110, k141_181_45, k141_181_46, k141_181_104, k141_181_105, k141_181_106, k141_187_117, k141_187_118, k141_187_119, k141_187_120